Phenylalanine metabolism in an organism or community that the file does not name
Subsystem of 1391_or_mb1_mdr_rdr_dp_mb2_lib_bz_fix (JorgeAEP/JorgeEspejel_MasterThesis), a genome-scale metabolic model of an organism or community that the file does not name. It holds 3 reactions and 2 genes.
The model file names no subsystems; reactions are grouped by the subsystem or pathway that their identifiers have in BiGG, VMH, KEGG or MetaCyc, so a group may be only a fragment of its pathway.

1. L-Phenylalanine carboxy-lyase (PHYCBOXL), EC 4.1.1.28, 4.1.1.53
   H+ + L-Phenylalanine -> CO2 + Phenethylamine  (cytosol)
   Genes: OHNHND_01558

2. Phenethylamine oxidase (PEAMNO), EC 1.4.3.21, 1.4.3.22, 1.4.3.4, 1.4.3.6
   H2O + O2 + Phenethylamine -> Hydrogen peroxide + Ammonium + Phenylacetaldehyde  (cytosol)

3. Phenylpyruvate:oxygen oxidoreductase (hydroxylating,decarboxylating) (PPOR), EC 1.13.11.27
   O2 + Phenylpyruvate -> 2-Hydroxyphenylacetate + CO2  (cytosol)
   Genes: OHNHND_00766